Inorganic Ion Transport and Metabolism in an organism or community that the file does not name
Subsystem of iECSE_1348 (pascalaldo/bigg_models_data), a genome-scale metabolic model of an organism or community that the file does not name. It holds 116 reactions and 71 genes.

reaction | equation | compartment | EC | gene rule | PMID
silver transport out via proton antiport | H+ [extracellular space] + silver [cytosol] → silver [extracellular space] + H+ [cytosol] | several | - | ECSE_0636 and ECSE_0637 and ECSE_0638 and ECSE_0639 | -
aerobactin reductase | 2 Aerobactin + FADH2 → 2 aerobactin minus Fe3 + 2 H+ + 2 Fe2+ + FAD | cytosol | - | - | -
aerobactin secretion (to periplasm) | aerobactin minus Fe3 [cytosol] + H+ [periplasm] → H+ [cytosol] + aerobactin minus Fe3 [periplasm] | several | - | - | -
iron (Fe+2) transport out via proton antiport (periplasm) | H+ [periplasm] + Fe2+ [cytosol] → H+ [cytosol] + Fe2+ [periplasm] | several | - | ECSE_4203 | -
iron (II) transport via ABC system (periplasm) | H2O [cytosol] + ATP [cytosol] + Fe2+ [periplasm] → Phosphate [cytosol] + H+ [cytosol] + ADP [cytosol] + Fe2+ [cytosol] | several | - | ECSE_3675 | -
iron (II) transport in via proton symport (periplasm) | H+ [periplasm] + Fe2+ [periplasm] → H+ [cytosol] + Fe2+ [cytosol] | several | - | ECSE_2688 | -
iron (+2) transport in via permease (no H+) | Fe2+ [periplasm] → Fe2+ [cytosol] | several | - | ECSE_3320 | -
ferroxidase | O2 + 4 H+ + 4 Fe2+ → 2 H2O + 4 Fe3+ | periplasm | 1.16.3.1 | ECSE_0123 | -
iron (III) transport via ABC system (periplasm to cytoplasm) | H2O [cytosol] + ATP [cytosol] + Fe3+ [periplasm] → Phosphate [cytosol] + H+ [cytosol] + ADP [cytosol] + Fe3+ [cytosol] | several | 3.6.3.30 | - | -
aerobactin reductase | Reduced FMN + 2 Aerobactin → FMN + 2 aerobactin minus Fe3 + 2 H+ + 2 Fe2+ | cytosol | - | - | -
aerobactin reductase | 2 Aerobactin + Reduced riboflavin → 2 aerobactin minus Fe3 + Riboflavin + 2 H+ + 2 Fe2+ | cytosol | - | - | -
aerobactin Fe-loading reaction (spontaneous) | Fe3+ + aerobactin minus Fe3 → Aerobactin | extracellular space | - | none (spontaneous) | -
calcium (Ca+2) transport out via proton antiport (periplasm) | H+ [periplasm] + Calcium [cytosol] → Calcium [periplasm] + H+ [cytosol] | several | - | ECSE_1269 | -
calcium / sodium antiporter (1:1) | Sodium [periplasm] + Calcium [cytosol] ⇌ Sodium [cytosol] + Calcium [periplasm] | several | - | ECSE_3480 | -
chloride transport out via proton antiport (2:1) (periplasm) | 2 Chloride [periplasm] + H+ [cytosol] → H+ [periplasm] + 2 Chloride [cytosol] | several | - | ECSE_0156 or ECSE_1713 | -
coprogen(Fe(III)) reductase | 2 coprogen + FADH2 → 2 coprogen unloaded (no Fe(III)) + 2 H+ + 2 Fe2+ + FAD | cytosol | - | - | -
coprogen unloaded secretion | H+ [periplasm] + coprogen unloaded (no Fe(III)) [cytosol] → coprogen unloaded (no Fe(III)) [periplasm] + H+ [cytosol] | several | - | - | -
coprogen unloaded secretion (extracellular) | H+ [periplasm] + coprogen unloaded (no Fe(III)) [periplasm] → coprogen unloaded (no Fe(III)) [extracellular space] + H+ [cytosol] | several | - | - | -
coprogen Fe-loading reaction (spontaneaous) | Fe3+ + coprogen unloaded (no Fe(III)) → coprogen | extracellular space | - | none (spontaneous) | -
coprogen(Fe(III)) reductase | Reduced FMN + 2 coprogen → FMN + 2 coprogen unloaded (no Fe(III)) + 2 H+ + 2 Fe2+ | cytosol | - | - | -
coprogen(Fe(III)) reductase | 2 coprogen + Reduced riboflavin → 2 coprogen unloaded (no Fe(III)) + 2 H+ + Riboflavin + 2 Fe2+ | cytosol | - | - | -
Copper (Cu +1) ABC transporter (periplasm) | H2O [cytosol] + ATP [cytosol] + Cu+ [cytosol] → Phosphate [cytosol] + Cu+ [periplasm] + H+ [cytosol] + ADP [cytosol] | several | 3.6.3.54 | ECSE_0509 | -
Cuprous Oxidase (Cu+1) | O2 + 4 H+ + 4 Cu+ → 2 H2O + 4 Cu2+ | periplasm | 1.16.3 | ECSE_0123 | -
copper transport in via permease (no H+) | Cu2+ [periplasm] → Cu2+ [cytosol] | several | - | ECSE_3320 | -
Copper (Cu+2) ABC transporter (periplasm) | H2O [cytosol] + ATP [cytosol] + Cu2+ [cytosol] → Phosphate [cytosol] + H+ [cytosol] + Cu2+ [periplasm] + ADP [cytosol] | several | 3.6.3, 3.6.3.4 | ECSE_3737 | -
Cyanide sulfurtransferase (periplasmic) | Thiosulfate + Hydrogen cyanide → Sulfite + H+ + Thiocyanate | periplasm | 2.8.1.1 | ECSE_1360 | -
FMNH2-dependent monooxygenase | Reduced FMN + O2 + Isethionic acid → FMN + Sulfite + H2O + Glycolaldehyde + H+ | cytosol | 1.14.14.5 | ECSE_0996 | -
FMNH2-dependent monooxygenase (methanesulfonate) | methanesulfonate + O2 + Reduced FMN → FMN + Formaldehyde + Sulfite + H2O + H+ | cytosol | 1.14.14.34, 1.14.14.5, 1.14.14. | ECSE_0996 | -
FMNH2-dependent monooxygenase (ethanesulfonate) | Reduced FMN + O2 + ethanesulfonate → FMN + H2O + Acetaldehyde + Sulfite + H+ | cytosol | - | ECSE_0996 | -
FMNH2-dependent monooxygenase (butanesulfonate) | Reduced FMN + O2 + butanesulfonate → Sulfite + H2O + Butanal + FMN + H+ | cytosol | 1.14.14.5 | ECSE_0996 | -
FMNH2-dependent monooxygenase (sulfoacetate) | sulfoacetate + Reduced FMN + O2 → H2O + Sulfite + H+ + Glyoxylate + FMN | cytosol | - | ECSE_0996 | -
ferric 2,3-dihydroxybenzoylserine transport via ABC system (periplasm) | H2O [cytosol] + ATP [cytosol] + ferric 2,3-dihydroxybenzoylserine [periplasm] → Phosphate [cytosol] + ferric 2,3-dihydroxybenzoylserine [cytosol] + H+ [cytosol] + ADP [cytosol] | several | - | ECSE_0659 and ECSE_0655 and ECSE_0657 and ECSE_0656 | -
release of Fe(III) from ferric 2,3-dihydroxybenzoylserine | ferric 2,3-dihydroxybenzoylserine → Fe3+ + 2,3-dihydroxybenzoylserine | cytosol | - | - | -
ferric-dicitrate transport via ABC system (periplasm) | Fe(III)hydroxamate [periplasm] + H2O [cytosol] + ATP [cytosol] → Fe(III)hydroxamate [cytosol] + Phosphate [cytosol] + H+ [cytosol] + ADP [cytosol] | several | - | ECSE_0154 and ECSE_0152 and ECSE_0153 | -
Fe(III)hydroxamate reductase | FADH2 + 2 Fe(III)hydroxamate → 2 H+ + FAD + 2 Fe(III)hydoxamate, unloaded + 2 Fe2+ | cytosol | - | - | -
Fe(III)hydroxamate unloaded secretion | H+ [periplasm] + Fe(III)hydoxamate, unloaded [cytosol] → Fe(III)hydoxamate, unloaded [periplasm] + H+ [cytosol] | several | - | - | -
Fe(III)hydroxamate unloaded secretion (extracellular) | Fe(III)hydoxamate, unloaded [periplasm] + H+ [periplasm] → Fe(III)hydoxamate, unloaded [extracellular space] + H+ [cytosol] | several | - | - | -
Fe(III) hydroxamate Fe-loading reaction (spontaneaous) | Fe(III)hydoxamate, unloaded + Fe3+ → Fe(III)hydroxamate | extracellular space | - | none (spontaneous) | -
Fe(III)hydroxamate reductase | 2 Fe(III)hydroxamate + Reduced FMN → FMN + 2 H+ + 2 Fe2+ + 2 Fe(III)hydoxamate, unloaded | cytosol | - | - | -
Fe(III)hydroxamate reductase | 2 Fe(III)hydroxamate + Reduced riboflavin → 2 H+ + Riboflavin + 2 Fe2+ + 2 Fe(III)hydoxamate, unloaded | cytosol | - | - | -
ferrichrome transport via ABC system (periplasm) | H2O [cytosol] + ATP [cytosol] + Ferrichrome [periplasm] → Ferrichrome [cytosol] + Phosphate [cytosol] + H+ [cytosol] + ADP [cytosol] | several | 3.6.3.34 | ECSE_0154 and ECSE_0152 and ECSE_0153 | -
Ferrichrome reductase | 2 Ferrichrome + FADH2 → 2 Ferrichrome minus Fe(III) + 2 H+ + 2 Fe2+ + FAD | cytosol | - | - | -
ferrichrome (minus Fe) secretion (to periplasm) | Ferrichrome minus Fe(III) [cytosol] + H+ [periplasm] → Ferrichrome minus Fe(III) [periplasm] + H+ [cytosol] | several | - | - | -
ferrichrome (minus Fe) secretion (to extracellular) | H+ [periplasm] + Ferrichrome minus Fe(III) [periplasm] → H+ [cytosol] + Ferrichrome minus Fe(III) [extracellular space] | several | - | - | -
ferrichrome Fe(III)-loading reaction (spontaneous) | Ferrichrome minus Fe(III) + Fe3+ → Ferrichrome | extracellular space | - | none (spontaneous) | -
Ferrichrome reductase | 2 Ferrichrome + Reduced FMN → FMN + 2 Ferrichrome minus Fe(III) + 2 H+ + 2 Fe2+ | cytosol | - | - | -
Ferrichrome reductase | 2 Ferrichrome + Reduced riboflavin → 2 Ferrichrome minus Fe(III) + 2 H+ + Riboflavin + 2 Fe2+ | cytosol | - | - | -
Fe-enterobactin transport via ABC system (periplasm) | H2O [cytosol] + ATP [cytosol] + Fe-enterobactin [periplasm] → Fe-enterobactin [cytosol] + Phosphate [cytosol] + H+ [cytosol] + ADP [cytosol] | several | 3.6.3.34 | ECSE_0659 and ECSE_0655 and ECSE_0657 and ECSE_0656 | -
Enterochelin Esterase (Fe containing) | Fe-enterobactin + 3 H2O → 3 H+ + Fe3+ + 3 2,3-dihydroxybenzoylserine | cytosol | - | ECSE_0651 | -
Fe-enterobactin reduction (Fe(III)-unloading) | 2 Fe-enterobactin + FADH2 → FAD + 2 Enterochelin + 2 H+ + 2 Fe2+ | cytosol | - | - | -
Enterochelin Esterase | Enterochelin + 3 H2O → 3 H+ + 3 2,3-dihydroxybenzoylserine | cytosol | 3.1.1 | ECSE_0651 | -
enterobactin hydrolase | Enterochelin + H2O → 2-3-dihydroxybenzoylserine trimer | cytosol | - | ECSE_0651 | -
Fe-enterobactin reduction (Fe(III)-unloading) | Reduced FMN + 2 Fe-enterobactin → FMN + 2 Enterochelin + 2 H+ + 2 Fe2+ | cytosol | - | - | -
Fe-enterobactin reduction (Fe(III)-unloading) | 2 Fe-enterobactin + Reduced riboflavin → 2 Enterochelin + 2 H+ + Riboflavin + 2 Fe2+ | cytosol | - | - | -
enterochelin transport (secretion periplasm) | H+ [periplasm] + Enterochelin [periplasm] → Enterochelin [extracellular space] + H+ [cytosol] | several | - | ECSE_3316 | -
enterobactin Fe(III) binding (spontaneous) | Enterochelin + Fe3+ → Fe-enterobactin | extracellular space | - | none (spontaneous) | -
ferroxamine transport via ABC system (periplasm) | H2O [cytosol] + ferroxamine [periplasm] + ATP [cytosol] → Phosphate [cytosol] + ferroxamine [cytosol] + H+ [cytosol] + ADP [cytosol] | several | - | ECSE_0154 and ECSE_0152 and ECSE_0153 | -
ferroxamine reductase | FADH2 + 2 ferroxamine → FAD + 2 ferroxamine minus Fe(3) + 2 H+ + 2 Fe2+ | cytosol | - | ECSE_4643 | -
ferroxamine (minus Fe3) secretion (to periplasm) | H+ [periplasm] + ferroxamine minus Fe(3) [cytosol] → ferroxamine minus Fe(3) [periplasm] + H+ [cytosol] | several | - | - | -
ferroxamine (minus Fe3) secretion (to extracellular) | H+ [periplasm] + ferroxamine minus Fe(3) [periplasm] → ferroxamine minus Fe(3) [extracellular space] + H+ [cytosol] | several | - | - | -
ferroxamine Fe3-loading reaction (spontaneous) | ferroxamine minus Fe(3) + Fe3+ → ferroxamine | extracellular space | - | none (spontaneous) | -
ferroxamine reductase | Reduced FMN + 2 ferroxamine → FMN + 2 ferroxamine minus Fe(3) + 2 H+ + 2 Fe2+ | cytosol | - | ECSE_4643 | -
ferroxamine reductase | 2 ferroxamine + Reduced riboflavin → 2 ferroxamine minus Fe(3) + 2 H+ + Riboflavin + 2 Fe2+ | cytosol | - | ECSE_4643 | -
Hydrogen sulfide oxidation | 2 O2 + Hydrogen sulfide → Sulfate + 2 H+ | cytosol | - | - | -
Mercury (Hg+2) ABC transporter (periplasm) | H2O [cytosol] + ATP [cytosol] + Hg2+ [cytosol] → Phosphate [cytosol] + H+ [cytosol] + Hg2+ [periplasm] + ADP [cytosol] | several | - | ECSE_3737 | -
mercury (Hg+2) transport out via proton antiport (periplasm) | H+ [periplasm] + Hg2+ [cytosol] → H+ [cytosol] + Hg2+ [periplasm] | several | - | ECSE_4203 | -
magnesium (Mg+2) transport in/out via proton antiport (periplasm) | 2 H+ [cytosol] + magnesium [periplasm] ⇌ 2 H+ [periplasm] + magnesium [cytosol] | several | - | - | -
magnesium (+2) transport in via diffusion | magnesium [periplasm] → magnesium [cytosol] | several | - | ECSE_4102 | -
Magnesium (Mg+2) ABC transporter (ubtake, periplasm) | H2O [cytosol] + ATP [cytosol] + magnesium [periplasm] → Phosphate [cytosol] + H+ [cytosol] + ADP [cytosol] + magnesium [cytosol] | several | 3.6.3.2 | ECSE_4548 | -
molybdate transport via ABC system (periplasm) | H2O [cytosol] + ATP [cytosol] + Molybdate [periplasm] → Phosphate [cytosol] + H+ [cytosol] + ADP [cytosol] + Molybdate [cytosol] | several | 3.6.3.29 | (ECSE_0816 and ECSE_0817 and ECSE_0818) or (ECSE_2712 and ECSE_2714 and ECSE_2713 and ECSE_4206) or (ECSE_2712 and ECSE_2715 and ECSE_2714 and ECSE_2713) | -
nitrious oxide transport (diffusion) | Nitrous oxide [periplasm] ⇌ Nitrous oxide [cytosol] | several | - | none (spontaneous) | -
sodium proton antiporter (H:NA is 1.5) (periplasm) | 3 H+ [periplasm] + 2 Sodium [cytosol] → 2 Sodium [periplasm] + 3 H+ [cytosol] | several | - | ECSE_1234 | -
sodium proton antiporter (H:NA is 2) (periplasm) | Sodium [cytosol] + 2 H+ [periplasm] → Sodium [periplasm] + 2 H+ [cytosol] | several | - | ECSE_0016 | -
sodium transport out via proton antiport (cytoplasm to periplasm) | Sodium [cytosol] + H+ [periplasm] → Sodium [periplasm] + H+ [cytosol] | several | - | ECSE_0900 or ECSE_1269 | -
ammonia reversible transport (periplasm) | Ammonium [periplasm] ⇌ Ammonium [cytosol] | several | - | ECSE_0477 (can also be spontaneous) | -
NO transport (diffusion) | Nitric oxide [periplasm] ⇌ Nitric oxide [cytosol] | several | - | none (spontaneous) | -
o2 transport via diffusion (periplasm) | O2 [periplasm] ⇌ O2 [cytosol] | several | - | none (spontaneous) | -
phosphate reversible transport via symport (periplasm) | H+ [periplasm] + Phosphate [periplasm] ⇌ Phosphate [cytosol] + H+ [cytosol] | several | - | ECSE_3272 | -
phosphate transport via ABC system (uptake, periplasm) | H2O [cytosol] + ATP [cytosol] + Phosphate [periplasm] → 2 Phosphate [cytosol] + H+ [cytosol] + ADP [cytosol] | several | 3.6.3.27 | ECSE_4012 and ECSE_4011 and ECSE_4013 and ECSE_4014 | -
selenate transport via proton symport (periplasm) | Selenate [periplasm] + 2 H+ [periplasm] → Selenate [cytosol] + 2 H+ [cytosol] | several | - | ECSE_2712 and ECSE_2715 and ECSE_2714 and ECSE_2713 | -
selenite transport via proton symport (periplasm) | selenite [periplasm] + H+ [periplasm] → selenite [cytosol] + H+ [cytosol] | several | - | ECSE_2712 and ECSE_2715 and ECSE_2714 and ECSE_2713 | -
selenate glutathione reductase | selenite + 4 Reduced glutathione + 2 H+ → Selenodiglutathione + 3 H2O + Oxidized glutathione | cytosol | - | - | -
selenate glutathione reductase II | NADPH + H+ + Selenodiglutathione → NADP+ + Reduced glutathione + Glutathiolselenolate | cytosol | - | - | -
selenate glutathione reductase III | Glutathiolselenolate + NADPH → NADP+ + Selenide + Reduced glutathione | cytosol | - | - | -
arsenate reductase | 2 Reduced glutathione + arsenate → H2O + arsenite + Oxidized glutathione | cytosol | 1.20.4.1 | ECSE_3769 and ECSE_1127 | -
SO2 transport via diffusion (periplasm) | sulfur dioxide [periplasm] ⇌ sulfur dioxide [cytosol] | several | - | none (spontaneous) | -
sulfate transport in via proton symport (periplasm to cytoplasm) | H+ [periplasm] + Sulfate [periplasm] → Sulfate [cytosol] + H+ [cytosol] | several | - | ECSE_1256 | -
sulfate transport via ABC system (periplasm) | Sulfate [periplasm] + H2O [cytosol] + ATP [cytosol] → Phosphate [cytosol] + Sulfate [cytosol] + ADP [cytosol] + H+ [cytosol] | several | 3.6.3.25 | (ECSE_2712 and ECSE_2715 and ECSE_2714 and ECSE_2713) or (ECSE_0816 and ECSE_0817 and ECSE_0818) or (ECSE_2712 and ECSE_2714 and ECSE_2713 and ECSE_4206) | -
thiosulfate transport via ABC system (periplasm) | H2O [cytosol] + ATP [cytosol] + Thiosulfate [periplasm] → Phosphate [cytosol] + H+ [cytosol] + ADP [cytosol] + Thiosulfate [cytosol] | several | 3.6.3.25 | (ECSE_2712 and ECSE_2715 and ECSE_2714 and ECSE_2713) or (ECSE_2712 and ECSE_2714 and ECSE_2713 and ECSE_4206) | -
tungstate transport via ABC system (periplasm) | H2O [cytosol] + ATP [cytosol] + tungstate [periplasm] → Phosphate [cytosol] + tungstate [cytosol] + ADP [cytosol] + H+ [cytosol] | several | 3.6.3.55 | ECSE_0816 and ECSE_0817 and ECSE_0818 | -
Enterobactin secretion | H+ [periplasm] + Enterochelin [periplasm] → Enterochelin [extracellular space] + H+ [cytosol] | several | - | ECSE_3316 | -
Salmochelin S4 Fe III transport via ABC system periplasm | H2O [cytosol] + ATP [cytosol] + Salmochelin-S4-Fe-III [periplasm] → Salmochelin-S4-Fe-III [cytosol] + Phosphate [cytosol] + H+ [cytosol] + ADP [cytosol] | several | - | ECSE_0659 and ECSE_0655 and ECSE_0657 and ECSE_0656 | -
Salmochelin S4 Fe III binding spontaneous | Fe3+ + Salmochelin-S4 → Salmochelin-S4-Fe-III | extracellular space | - | none (spontaneous) | -
Salmochelin s2 Fe III sequestration | Salmochelin-S2 + Fe3+ → Salmochelin-S2-Fe-III | extracellular space | - | none (spontaneous) | -
Salmochelin s2 Fe III transport via ABC system periplasm | H2O [cytosol] + ATP [cytosol] + Salmochelin-S2-Fe-III [periplasm] → Phosphate [cytosol] + Salmochelin-S2-Fe-III [cytosol] + ADP [cytosol] + H+ [cytosol] | several | - | ECSE_0659 and ECSE_0655 and ECSE_0657 and ECSE_0656 | -
Cadmium (Cd+2) ABC transporter (periplasm) | H2O [cytosol] + ATP [cytosol] + Cadmium [cytosol] → Phosphate [cytosol] + Cadmium [periplasm] + H+ [cytosol] + ADP [cytosol] | several | 3.6.3.3, 3.6.3.46 | ECSE_3737 | -
cadmium (+2) transport in via permease (no H+) | Cadmium [periplasm] → Cadmium [cytosol] | several | - | ECSE_3320 | -
cadmium (Cd+2) transport out via proton antiport (periplasm) | H+ [periplasm] + Cadmium [cytosol] → Cadmium [periplasm] + H+ [cytosol] | several | - | ECSE_4203 or ECSE_0805 | -
Cobalt (Co+2) ABC transporter (periplasm) | H2O [cytosol] + ATP [cytosol] + Co2+ [cytosol] → Phosphate [cytosol] + Co2+ [periplasm] + H+ [cytosol] + ADP [cytosol] | several | - | ECSE_3737 | -
cobalt transport in via permease (no H+) | Co2+ [periplasm] → Co2+ [cytosol] | several | - | ECSE_3320 or ECSE_4102 | -
cobalt (Co+2) transport out via proton antiport (periplasm) | H+ [periplasm] + Co2+ [cytosol] → Co2+ [periplasm] + H+ [cytosol] | several | - | ECSE_0805 or ECSE_4203 | -
Potassium ABC transporter (periplasm) | potassium [periplasm] + ATP [cytosol] + H2O [cytosol] → Phosphate [cytosol] + potassium [cytosol] + H+ [cytosol] + ADP [cytosol] | several | 3.6.3.10, 3.6.3.12 | ECSE_0758 and ECSE_0757 and ECSE_0756 | -
potassium transport out via proton antiport (periplasm) | H+ [periplasm] + potassium [cytosol] → potassium [periplasm] + H+ [cytosol] | several | - | ECSE_1269 or ECSE_0900 or ECSE_3612 or ECSE_0048 | -
potassium transport in via proton symport (periplasm) | potassium [periplasm] + H+ [periplasm] → potassium [cytosol] + H+ [cytosol] | several | - | (ECSE_1343 and ECSE_3564 and ECSE_4135) or ECSE_1299 or (ECSE_1343 and ECSE_3564 and ECSE_1431) or ECSE_4037 | -
manganese (Mn+2) transport out via proton antiport (periplasm) | H+ [periplasm] + Mn2+ [cytosol] → Mn2+ [periplasm] + H+ [cytosol] | several | - | ECSE_4203 or ECSE_0805 | -
manganese transport in via permease (no H+) | Mn2+ [periplasm] → Mn2+ [cytosol] | several | - | ECSE_3320 | -
Nickle (Ni+2) ABC transporter (periplasm) | H2O [cytosol] + ATP [cytosol] + nickel [cytosol] → Phosphate [cytosol] + nickel [periplasm] + H+ [cytosol] + ADP [cytosol] | several | 3.6.3.24 | ECSE_3737 | -
nickel (+2) transport in via permease (no H+) | nickel [periplasm] → nickel [cytosol] | several | - | ECSE_4102 | -
nickle (Ni+2) transport out via proton antiport (periplasm) | H+ [periplasm] + nickel [cytosol] → nickel [periplasm] + H+ [cytosol] | several | - | ECSE_4203 or ECSE_0805 | -
nickel transport via ABC system (uptake, periplasm) | nickel [periplasm] + ATP [cytosol] + H2O [cytosol] → Phosphate [cytosol] + H+ [cytosol] + nickel [cytosol] + ADP [cytosol] | several | 3.6.3.24 | (ECSE_3744 and ECSE_3745 and ECSE_3746 and ECSE_3747 and ECSE_3748) or ECSE_4548 | -
nitrite transport in via proton symport, reversible (periplasm) | Nitrite [periplasm] + H+ [periplasm] ⇌ Nitrite [cytosol] + H+ [cytosol] | several | - | ECSE_3629 or ECSE_1277 | -
nitrate transport in via nitrite antiport (periplasm) | Nitrite [cytosol] + Nitrate [periplasm] → Nitrite [periplasm] + Nitrate [cytosol] | several | - | ECSE_1277 | -
Zinc (Zn+2) ABC transporter, efflux (periplasm) | H2O [cytosol] + ATP [cytosol] + Zinc [cytosol] → Phosphate [cytosol] + Zinc [periplasm] + H+ [cytosol] + ADP [cytosol] | several | 3.6.3.5 | ECSE_3737 | -
zinc transport in via permease (no H+) | Zinc [periplasm] → Zinc [cytosol] | several | - | ECSE_3320 | -
zinc (Zn+2) transport out via proton antiport (periplasm) | H+ [periplasm] + Zinc [cytosol] → Zinc [periplasm] + H+ [cytosol] | several | - | ECSE_4203 or ECSE_0805 | -
zinc (Zn+2) transport via ABC system (periplasm) | H2O [cytosol] + ATP [cytosol] + Zinc [periplasm] → Phosphate [cytosol] + H+ [cytosol] + ADP [cytosol] + Zinc [cytosol] | several | 3.6.3.5 | ECSE_2033 and ECSE_2035 and ECSE_2034 | -

Genes: ECSE_0636, ECSE_0637, ECSE_0638, ECSE_0639, ECSE_3769, ECSE_1127, ECSE_1269, ECSE_3480, ECSE_3737, ECSE_4203, ECSE_0805, ECSE_3320, ECSE_0156, ECSE_1713, ECSE_4102, ECSE_0123, ECSE_0509, ECSE_1360, ECSE_0651, ECSE_0996, ECSE_3675, ECSE_2688, ECSE_0659, ECSE_0655, ECSE_0657, ECSE_0656, ECSE_0154, ECSE_0152, ECSE_0153, ECSE_3316, ECSE_4643, ECSE_0758, ECSE_0757, ECSE_0756, ECSE_1343, ECSE_3564, ECSE_4135, ECSE_1299, ECSE_1431, ECSE_4037, ECSE_0900, ECSE_3612, ECSE_0048, ECSE_4548, ECSE_0816, ECSE_0817, ECSE_0818, ECSE_2712, ECSE_2714, ECSE_2713, ECSE_4206, ECSE_2715, ECSE_1234, ECSE_0016, ECSE_0477, ECSE_3744, ECSE_3745, ECSE_3746, ECSE_3747, ECSE_3748, ECSE_3629, ECSE_1277, ECSE_3272, ECSE_4012, ECSE_4011, ECSE_4013, ECSE_4014, ECSE_1256, ECSE_2033, ECSE_2035, ECSE_2034